One subsystem of Gut microbiome atlas model msp_0097, a genome-scale metabolic model of Paraprevotella xylaniphila (metagenomic species pangenome msp_0097): 13 reactions.
The model file names no subsystems; reactions are grouped by the subsystem or pathway that their identifiers have in BiGG, VMH, KEGG or MetaCyc, so a group may be only a fragment of its pathway.

- NADH + H+ + Glycerone → NAD + Glycerol in the cytosol. Glycerol:NAD+ oxidoreductase (EC 1.1.1.6), no gene assigned.
- ATP + Glycerol → ADP + Glycerol-3-phosphate in the cytosol. ATP:glycerol 3-phosphotransferase (EC 2.7.1.30), no gene assigned.
- Glycerol-3-phosphate + Acyl-CoA → CoA + 1-Acyl-sn-glycerol 3-phosphate in the cytosol. acyl-CoA:sn-glycerol-3-phosphate 1-O-acyltransferase (EC 2.3.1.15), no gene assigned.
- 1-Acyl-sn-glycerol 3-phosphate + Acyl-CoA → CoA + 1,2-diacyl-sn-glycerol 3-phosphate in the cytosol. 1-acylglycerol-3-phosphate O-acyltransferase (EC 2.3.1.51), no gene assigned.
- NADH + H+ + D-Glyceraldehyde → NAD + Glycerol in the cytosol. Glycerol:NAD+ oxidoreductase (EC 1.1.1.1, 1.1.1.2, 1.1.1.21, 1.1.1.72), no gene assigned.
- NADPH + H+ + D-Glyceraldehyde → NADP + Glycerol in the cytosol. Glycerol:NADP+ oxidoreductase (EC 1.1.1.1, 1.1.1.2, 1.1.1.21, 1.1.1.72), no gene assigned.
- H2O + NAD + D-Glyceraldehyde → NADH + 2 H+ + Glycerate in the cytosol. D-Glyceraldehyde:NAD+ oxidoreductase (EC 1.2.1.3), no gene assigned.
- NADH + H+ + 3-Hydroxypropanal → NAD + 1,3-Propanediol in the cytosol. propane-1,3-diol:NAD+ 1-oxidoreductase (EC 1.1.1.202), no gene assigned.
- Phosphatidylglycerol + Diglucosyl-diacylglycerol ⇌ 1,2-Diacyl-sn-glycerol + Glycerophosphoglycoglycerolipid in the cytosol. Phosphatidylglycerol:membrane-derived-oligosaccharide-D-glucose (EC 2.7.8.20), no gene assigned.
- ATP + 1,2-Diacyl-sn-glycerol → ADP + 1,2-diacyl-sn-glycerol 3-phosphate in the cytosol. ATP:1,2-diacylglycerol 3-phosphotransferase (EC 2.7.1.107), no gene assigned.
- H2O + 1,2-Diacyl-sn-glycerol → Carboxylic acid + H+ + Glyceride in the cytosol. 1,2-Diacyl-sn-glycerol acylhydrolase (EC 3.1.1.3, 3.1.1.79), no gene assigned.
- UDP-6-sulfoquinovose + 1,2-Diacyl-sn-glycerol ⇌ UDP + SQDG in the cytosol. UDP-sulfoquinovose:diacylglycerol alpha-D-sulfoquinovosyltransferase (EC 2.4.1.-), no gene assigned.
- H2O + DGDG → Galactose + MGDG in the cytosol. Digalactosyl-diacylglycerol galactohydrolase (EC 3.2.1.22), no gene assigned.

Subsystem: Glycerolipid metabolism